AGORA2 Klebsiella pneumoniae UHKPC45: Urea cycle
Organism: Klebsiella pneumoniae UHKPC45
8 reactions and 16 genes.
Reactions are grouped by the subsystem they have in other AGORA2 strains.

1. N-acetylglutamate synthase, EC 2.3.1.1
   Acetyl-CoA + L-glutamate -> N-acetyl-L-glutamate(2-) + CoA + H+  (cytoplasm)
   Genes: 1284819.3.4807_1.peg

2. Acetylornithine deacetylase, reversible, EC 3.5.1.14, 3.5.1.16
   N(2)-acetyl-L-ornithine + H2O <-> Acetate + Ornithine  (cytoplasm)
   Genes: 1284819.3.1856_10.peg or 1284819.3.2208.peg or 1284819.3.2423_14.peg or 1284819.3.2997_10.peg or 1284819.3.5477_14.peg

3. Glycine Amidinotransferase, Cytosolic, EC 2.1.4.1
   L-arginine + Glycine <-> guanidinoacetic acid + Ornithine  (cytoplasm)
   Genes: WP_002887897.1 or WP_002913732.1 or Y972_RS11875 or Y972_RS08850 or Y972_RS19320

4. ornithine carbamoyltransferase, EC 2.1.3.3
   Carbamoyl phosphate + Ornithine <-> L-citrulline + H+ + phosphate  (cytoplasm)
   Genes: 1284819.3.4055_21.peg

5. Ornithine Decarboxylase, EC 4.1.1.17
   H+ + Ornithine -> CO2 + Putrescine  (cytoplasm)
   Genes: Y972_RS16850 or WP_002915990.1

6. Spermidine Synthase, EC 2.5.1.16
   S-Adenosylmethioninamine + Putrescine -> 5-Methylthioadenosine + H+ + Spermidine  (cytoplasm)
   Genes: Y972_RS08285

7. N-acetyl-g-glutamyl-phosphate reductase, EC 1.2.1.38
   2-acetamido-5-oxopentanoate + NADP+ + phosphate <-> N-acetyl-L-gamma-glutamyl phosphate(3-) + H+ + NADPH  (cytoplasm)
   Genes: 1284819.3.3719_5.peg

8. L-Glutamate 5-Semialdehyde Dehydratase (Spontaneous)
   L-Glutamate 5-semialdehyde -> 1-Pyrroline-5-carboxylate + H2O + H+  (cytoplasm)